Dioxin degradation in Leptospira interrogans serogroup Icterohaemorrhagiae serovar Lai (strain 56601)
Subsystem of Path2Models BMID000000141832, a genome-scale metabolic model of Leptospira interrogans serogroup Icterohaemorrhagiae serovar Lai (strain 56601). It holds 6 reactions and 2 genes.
The model assigns no subsystems; reactions are grouped by the KEGG pathway of their KEGG reaction, so a group may be only a fragment of its pathway. Arrows are two-way because the pipeline did not curate directions.

1. biphenyl,NADH2:oxygen oxidoreductase (2,3-hydroxylating), EC 1.14.12.18
   H(+) + NADH(2-) + biphenyl + dioxygen <=> (1S,2R)-3-phenylcyclohexa-3,5-diene-1,2-diol + NAD(+)  (intracellular)
   Genes: LA_3561

2. biphenyl,NADH:oxygen oxidoreductase (2,3-hydroxylating), EC 1.14.12.18
   H(+) + biphenyl + dioxygen + NADPH <=> (1S,2R)-3-phenylcyclohexa-3,5-diene-1,2-diol + NADP(+)  (intracellular)
   Genes: LA_3561

3. R05262, EC 1.14.12.18
   H(+) + dioxygen + NADPH + 4-chlorobiphenyl <=> NADP(+) + (1S,2R)-3-(4-chlorophenyl)cyclohexa-3,5-diene-1,2-diol  (intracellular)
   Genes: LA_3561

4. biphenyl,NADH:oxygen oxidoreductase (2,3-hydroxylating), EC 1.14.12.18
   H(+) + NADH(2-) + dioxygen + 4-chlorobiphenyl <=> (1S,2R)-3-(4-chlorophenyl)cyclohexa-3,5-diene-1,2-diol + NAD(+)  (intracellular)
   Genes: LA_3561

5. acetaldehyde:NAD+ oxidoreductase (CoA-acetylating), EC 1.2.1.10
   H(+) + NADH(2-) + acetyl-CoA(4-) <=> CoA + acetaldehyde + NAD(+)  (intracellular)
   Genes: MetaCyc_GJBB_708_MONOMER

6. 4-Oxalocrotonate carboxy-lyase, EC 4.1.1.77
   H(+) + (3E)-2-oxohex-3-enedioate <=> CO(2) + 2-Hydroxy-2,4-pentadienoate  (intracellular)

Genes: LA_3561, MetaCyc_GJBB_708_MONOMER